# Propanoate metabolism - Rhodopseudomonas palustris CGA009
KEGG pathway rpa00640
Organism: Rhodopseudomonas palustris CGA009 (Prokaryotes > Bacteria > Alphaproteobacteria > Rhodopseudomonas)
Genes are placed on KEGG's reference pathway by orthology. The organism may not use every step.
Class: Metabolism > Carbohydrate metabolism

Propanoyl-CoA metabolism, propanoyl-CoA => succinyl-CoA (module M00741, complete in this genome)
1. Propanoyl-CoA => (S)-Methylmalonyl-CoA. ATP + Propanoyl-CoA + HCO3- <=> ADP + Orthophosphate + (S)-Methylmalonyl-CoA (R01859, EC 6.4.1.3). Catalysed by propionyl-CoA carboxylase alpha subunit: TX73_016420; propionyl-CoA carboxylase beta subunit: TX73_016565.
2. (S)-Methylmalonyl-CoA <=> (R)-Methylmalonyl-CoA. (R)-Methylmalonyl-CoA <=> (S)-Methylmalonyl-CoA (R02765, EC 5.1.99.1). Catalysed by methylmalonyl-CoA/ethylmalonyl-CoA epimerase: mce (TX73_015205).
3. (R)-Methylmalonyl-CoA <=> Succinyl-CoA (R00833, EC 5.4.99.2). Catalysed by methylmalonyl-CoA mutase: scpA (TX73_009435), TX73_009445.

Further reactions
Propanoyl-CoA <=> Propenoyl-CoA. Electron-transferring flavoprotein + Propanoyl-CoA <=> Reduced electron-transferring flavoprotein + Propenoyl-CoA (R04432, EC 1.3.8.1). Catalysed by butyryl-CoA dehydrogenase: TX73_011920.
Propenoyl-CoA <=> 3-Hydroxypropionyl-CoA. 3-Hydroxypropionyl-CoA <=> Propenoyl-CoA + H2O (R03045, EC 4.2.1.17). Catalysed by enoyl-CoA hydratase: TX73_009315; 3-hydroxyacyl-CoA dehydrogenase / enoyl-CoA hydratase / 3-hydroxybutyryl-CoA epimerase: TX73_004220.
3-Oxopropanoate => Acetyl-CoA. 3-Oxopropanoate + CoA + NAD+ <=> Acetyl-CoA + CO2 + NADH + H+ (R00705, EC 1.2.1.18, 1.2.1.27). Catalysed by malonate-semialdehyde dehydrogenase (acetylating) / methylmalonate-semialdehyde dehydrogenase: TX73_017860.
3-Oxopropanoate => Acetyl-CoA. 3-Oxopropanoate + CoA + NADP+ <=> Acetyl-CoA + CO2 + NADPH + H+ (R00706, EC 1.2.1.18). Catalysed by malonate-semialdehyde dehydrogenase (acetylating) / methylmalonate-semialdehyde dehydrogenase: TX73_017860.
(Z)-But-2-ene-1,2,3-tricarboxylate <=> (2S,3R)-3-Hydroxybutane-1,2,3-tricarboxylate. (2S,3R)-3-Hydroxybutane-1,2,3-tricarboxylate <=> (Z)-But-2-ene-1,2,3-tricarboxylate + H2O (R04425, EC 4.2.1.99). Catalysed by aconitate hydratase A / 2-methylisocitrate dehydratase: acnA (TX73_001045).
(2S,3R)-3-Hydroxybutane-1,2,3-tricarboxylate <=> Succinate. (2S,3R)-3-Hydroxybutane-1,2,3-tricarboxylate <=> Pyruvate + Succinate (R00409, EC 4.1.3.30). Catalysed by isocitrate/methylisocitrate lyase: TX73_022775; methylisocitrate lyase: prpB (TX73_012370).
Propanoyl-CoA <=> Propionyladenylate. Propionyladenylate + CoA <=> AMP + Propanoyl-CoA (R00926, EC 6.2.1.1, 6.2.1.17). Catalysed by acetyl-CoA synthetase: acs (TX73_001095), TX73_011905, TX73_017830; propionyl-CoA synthetase: TX73_023385.
Propionyladenylate <=> Propanoate. ATP + Propanoate <=> Diphosphate + Propionyladenylate (R01354, EC 6.2.1.1, 6.2.1.17). Catalysed by acetyl-CoA synthetase: acs, TX73_011905, TX73_017830; propionyl-CoA synthetase: TX73_023385.
Propanoyl phosphate <=> Propanoyl-CoA. Propanoyl-CoA + Orthophosphate <=> Propanoyl phosphate + CoA (R00921, EC 2.3.1.8). Catalysed by phosphate acetyltransferase: TX73_023725.
Enzyme N6-(dihydrolipoyl)lysine => Enzyme N6-(lipoyl)lysine. Enzyme N6-(dihydrolipoyl)lysine + NAD+ <=> Enzyme N6-(lipoyl)lysine + NADH + H+ (R07618, EC 1.8.1.4). Catalysed by dihydrolipoyl dehydrogenase: lpdA (TX73_000960), lpdA (TX73_014835).
Propanoate <=> Propanoyl phosphate. ATP + Propanoate <=> ADP + Propanoyl phosphate (R01353, EC 2.7.2.1). Catalysed by acetate kinase: TX73_023720.
Propenoyl-CoA => Propanoyl-CoA. Propanoyl-CoA + NADP+ <=> Propenoyl-CoA + NADPH + H+ (R00919, EC 1.3.1.-). Catalysed by acrylyl-CoA reductase (NADPH): TX73_005430, TX73_024185.
3-Oxopropanoate <=> beta-Alanine. L-Alanine + 3-Oxopropanoate <=> Pyruvate + beta-Alanine (R00907, EC 2.6.1.18). Catalysed by beta-alanine--pyruvate transaminase: TX73_006050.
beta-Alanine <=> 3-Oxopropanoate. beta-Alanine + 2-Oxoglutarate <=> 3-Oxopropanoate + L-Glutamate (R00908, EC 2.6.1.19). Catalysed by 4-aminobutyrate aminotransferase / (S)-3-amino-2-methylpropionate transaminase / 5-aminovalerate transaminase: gabT (TX73_012015).
Acetyl-CoA => Malonyl-CoA. ATP + Acetyl-CoA + HCO3- <=> ADP + Orthophosphate + Malonyl-CoA (R00742, EC 6.4.1.2). Catalysed by acetyl-CoA carboxylase, biotin carboxylase subunit: accC (TX73_012595); acetyl-CoA carboxylase carboxyl transferase subunit alpha: TX73_002635; acetyl-CoA carboxylase carboxyl transferase subunit beta: accD (TX73_000370); acetyl-CoA carboxylase biotin carboxyl carrier protein: accB (TX73_012600).
Malonyl-CoA => Acetyl-CoA. Malonyl-CoA <=> Acetyl-CoA + CO2 (R00233, EC 4.1.1.9). Catalysed by malonyl-CoA decarboxylase: TX73_002900.
(S)-Methylmalonate semialdehyde => Propanoyl-CoA. (S)-Methylmalonate semialdehyde + CoA + NAD+ <=> Propanoyl-CoA + CO2 + NADH + H+ (R00935, EC 1.2.1.27). Catalysed by malonate-semialdehyde dehydrogenase (acetylating) / methylmalonate-semialdehyde dehydrogenase: TX73_017860.
Succinate <=> Succinyl-CoA. ATP + Succinate + CoA <=> ADP + Orthophosphate + Succinyl-CoA (R00405, EC 6.2.1.5). Catalysed by succinyl-CoA synthetase alpha subunit: sucD (TX73_000985); succinyl-CoA synthetase beta subunit: sucC (TX73_000990).

Compounds on the reference map, across all species
Acetyl-CoA; Succinate; Thiamin diphosphate; Malonyl-CoA; Succinyl-CoA; beta-Alanine; Propanoyl-CoA; 2-Oxobutanoate; Glycerone phosphate; Propanoate; (S)-Lactate; 3-Oxopropanoate; (S)-Lactaldehyde; Propanal; Acrylic acid; Methylglyoxal; Propane-1,2-diol; (S)-Methylmalonyl-CoA; Propynoate; Lactoyl-CoA; Propenoyl-CoA; 3-Hydroxypropanoate; (R)-Methylmalonyl-CoA; Methylmalonate; 2-Methylcitrate; beta-Alanyl-CoA; Propanoyl phosphate; (Z)-But-2-ene-1,2,3-tricarboxylate; (2S,3R)-3-Hydroxybutane-1,2,3-tricarboxylate; Hydroxyacetone; 3-Hydroxypropionyl-CoA; Propane-1-ol; Propionyladenylate; 2-Hydroxybutanoic acid; 3-Oxopropionyl-CoA; (S)-Methylmalonate semialdehyde; Enzyme N6-(lipoyl)lysine; Enzyme N6-(dihydrolipoyl)lysine; 2-(alpha-Hydroxypropyl)thiamine diphosphate; Enzyme N6-(S-propyldihydrolipoyl)lysine; 2-Methyl-trans-aconitate

Modules complete in this genome
Propanoyl-CoA metabolism, propanoyl-CoA => succinyl-CoA (M00741)

Related pathways
Glycolysis / Gluconeogenesis; Citrate cycle (TCA cycle); Glycine, serine and threonine metabolism; Cysteine and methionine metabolism; Valine, leucine and isoleucine degradation; beta-Alanine metabolism; Pyruvate metabolism; C5-Branched dibasic acid metabolism; Pantothenate and CoA biosynthesis
